Oxidative Phosphorylation in an organism or community that the file does not name
Subsystem of SRR9274985.asm1 (Gibbons-Lab/2021_microbiome_course_data), a genome-scale metabolic model of an organism or community that the file does not name. It holds 13 reactions and 18 genes.
The model file names no subsystems; reactions are grouped by the subsystem or pathway that their identifiers have in BiGG, VMH, KEGG or MetaCyc, so a group may be only a fragment of its pathway.

1. ATP synthase (four protons for one ATP) (periplasm), EC 3.6.3.14
   ADP [cytosol] + 4 H+ [periplasm] + Phosphate [cytosol] <=> ATP [cytosol] + H2O [cytosol] + 3 H+ [cytosol]
   Genes: (k141_68_82 and k141_68_83 and k141_68_84) or (k141_68_82 and k141_68_84 and k141_68_88) or (k141_68_82 and k141_68_83 and k141_68_84 and k141_68_88)
   MetaNetX MNXR96136

2. Calcium transport via ABC system, EC 3.6.3.8
   ATP [cytosol] + Calcium [extracellular space] + H2O [cytosol] => ADP [cytosol] + Calcium [cytosol] + H+ [cytosol] + Phosphate [cytosol]
   Genes: k141_50_20 or k141_77_6
   Rhea 18105, 18106; MetaNetX MNXR96434

3. Cytochrome oxidase bd (menaquinol-8: 2 protons) (periplasm)
   2 H+ [cytosol] + Menaquinol 8 [cytosol] + 0.5 O2 [cytosol] => H2O [cytosol] + 2 H+ [periplasm] + Menaquinone 8 [cytosol]
   Genes: k141_35_1 and k141_80_26
   MetaNetX MNXR97032

4. NADH dehydrogenase (ubiquinone-8 )
   H+ + NADH + Ubiquinone-8 => NAD+ + Ubiquinol-8  (cytosol)
   Genes: k141_55_6
   Rhea 29107, 29108; MetaNetX MNXR101872

5. NADPH Quinone Reductase (Ubiquinone-8)
   H+ + NADPH + Ubiquinone-8 => NADP+ + Ubiquinol-8  (cytosol)
   Genes: k141_55_6
   Rhea 29111, 29112; MetaNetX MNXR101891

6. NAD transhydrogenase, EC 1.6.1.1, 1.6.1.2, 1.6.1.3
   NAD+ + NADPH => NADH + NADP+  (cytosol)
   Genes: k141_59_62 or (k141_59_62 and k141_59_64) or (k141_59_62 and k141_59_63 and k141_59_64)
   Rhea 11692, 11693; KEGG R00112; MetaNetX MNXR101898

7. Polyphosphate kinase
   ATP + Phosphate => ADP + Diphosphate  (cytosol)
   Genes: k141_41_8 or k141_51_33

8. Polyphosphate kinase
   ATP + Diphosphate => ADP + Inorganic triphosphate  (cytosol)
   Genes: k141_41_8 or k141_51_33

9. Succinate dehyrdogenase
   FADH2 + Ubiquinone-8 => FAD + Ubiquinol-8  (cytosol)
   Genes: k141_77_119
   MetaNetX MNXR104630

10. Succinate dehydrogenase (irreversible)
   Ubiquinone-8 + Succinate => Fumarate + Ubiquinol-8  (cytosol)
   Genes: k141_77_119
   Rhea 29187, 29188; MetaNetX MNXR99641

11. Tetrathionate Dehydrogenase ubiquinone 8  periplasm
   Ubiquinol-8 [cytosol] + Tetrathionate [periplasm] => 2 H+ [periplasm] + Ubiquinone-8 [cytosol] + 2 Thiosulfate [periplasm]
   MetaNetX MNXR104781

12. NAD(P) transhydrogenase (periplasm), EC 1.6.1.1
   2 H+ [periplasm] + NADH [cytosol] + NADP+ [cytosol] => 2 H+ [cytosol] + NAD+ [cytosol] + NADPH [cytosol]
   Genes: k141_59_62 and k141_59_64
   MetaNetX MNXR104805

13. Thioredoxin reductase (NADPH), EC 1.6.4.5, 1.8.1.9
   H+ + NADPH + Oxidized thioredoxin => NADP+ + Reduced thioredoxin  (cytosol)
   Genes: k141_47_7 or k141_50_50 or k141_80_61 or (k141_50_50 and k141_80_61)
   KEGG R02016; MetaNetX MNXR104766